1423802.4 (emmamglass/ProbioticsAndWomensHealth): Thiamine metabolism
Organism: Lentilactobacillus senioris DSM 24302 = JCM 17472
8 reactions and 10 genes.
The model file names no subsystems; reactions are grouped by the subsystem or pathway that their identifiers have in BiGG, VMH, KEGG or MetaCyc, so a group may be only a fragment of its pathway.
The model names genes by KEGG entries, such as lcu:PL11_002590. These are probably homologs, not this organism's own genes.

1. Thiamin Hydrolase, EC 3.5.99.2
   Toxopyrimidine + 4-Methyl-5--2-hydroxyethyl-thiazole -> H2O + Thiamin  (cytosol)
   Genes: lcu:PL11_002590

2. Thiamine Pyrophosphokinase, EC 2.7.6.2
   Thiamin + ATP <-> TPP + AMP + H+  (cytosol)
   Genes: lpar:FAM21731_02332

3. Thiamin Diphosphate Phosphohydrolase, EC 3.6.1.15
   H2O + TPP <-> Phosphate + H+ + Thiamine phosphate  (cytosol)
   Genes: psuu:Psuf_007680 or ova:OBV_44260 or lbn:LBUCD034_1265

4. Tmp-Ppase, EC 2.5.1.3
   4-Methyl-5--2-phosphoethyl-thiazole + H+ + 4-Amino-2-methyl-5-diphosphomethylpyrimidine <-> Thiamine phosphate + PPi  (cytosol)
   Genes: lkf:DNL43_02635

5. Rxnqt-4191.D, EC 3.1.3.-, 3.1.3.100, 3.1.3.2
   H2O + Thiamine phosphate -> Phosphate + H+ + Thiamin  (cytosol)
   Genes: llm:llmg_1854 or psuu:Psuf_007680 or ova:OBV_44260 or lbn:LBUCD034_1265

6. Hydroxymethylpyrimidine Kinase (Phosphorylating), EC 2.7.1.49
   ATP + Toxopyrimidine <-> ADP + H+ + 4-Amino-5-phosphomethyl-2-methylpyrimidine  (cytosol)
   Genes: lcu:PL11_002115 or lbn:LBUCD034_2136

7. Hydroxymethylpyrimidine Phosphokinase, EC 2.7.4.7
   4-Amino-5-phosphomethyl-2-methylpyrimidine + ATP <-> 4-Amino-2-methyl-5-diphosphomethylpyrimidine + ADP  (cytosol)
   Genes: lcu:PL11_002115 or lbn:LBUCD034_2136

8. Hydroxyethylthiazole Kinase, EC 2.7.1.50
   ATP + 4-Methyl-5--2-hydroxyethyl-thiazole <-> ADP + H+ + 4-Methyl-5--2-phosphoethyl-thiazole  (cytosol)
   Genes: lcu:PL11_002120

Genes: lpar:FAM21731_02332, lcu:PL11_002590, lcu:PL11_002115, lbn:LBUCD034_2136, lkf:DNL43_02635, llm:llmg_1854, psuu:Psuf_007680, ova:OBV_44260, lbn:LBUCD034_1265, lcu:PL11_002120